One subsystem of AGORA 1.03 Clostridium asparagiforme DSM 15981, a genome-scale metabolic model of Clostridium asparagiforme DSM 15981: 33 reactions and 59 genes.

reaction | equation | compartment | EC | gene rule | PMID
6-phospho-beta-glucosidase | Water + Salicin 6-phosphate -> 2-(Hydroxymethyl)phenol + D-Glucose 6-phosphate | cytosol | 3.2.1.86 | (518636.5.peg.1200 and 518636.5.peg.37) or 518636.5.peg.1746 or 518636.5.peg.2732 or 518636.5.peg.2868 or (518636.5.peg.3728 and 518636.5.peg.3729 and 518636.5.peg.3730) or (518636.5.peg.4558 and 518636.5.peg.4559) or (518636.5.peg.4701 and 518636.5.peg.4702) or 518636.5.peg.832 | -
alpha-D-Glucose 6-phosphate ketol-isomerase | D-Glucose 6-phosphate <-> beta-D-glucose 6-phosphate | cytosol | 5.1.3.15, 5.3.1.9 | 518636.5.peg.2565 or 518636.5.peg.564 | -
beta-D-Glucose 6-phosphate ketol-isomerase | beta-D-glucose 6-phosphate <-> D-Fructose 6-phosphate | cytosol | 5.3.1.9 | 518636.5.peg.2565 or 518636.5.peg.564 | -
Phosphofructokinase | ATP + D-Fructose 6-phosphate -> ADP + D-Fructose 1,6-bisphosphate + proton | cytosol | 2.7.1.11 | 518636.5.peg.2338 or 518636.5.peg.898 | -
Fructose-Bisphosphate Aldolase | D-Fructose 1,6-bisphosphate <-> Dihydroxyacetone phosphate + Glyceraldehyde 3-phosphate | cytosol | 4.1.2.13 | 518636.5.peg.2903 or 518636.5.peg.300 or 518636.5.peg.3963 and 518636.5.peg.3964 or 518636.5.peg.4007 | -
Triose-Phosphate Isomerase | Dihydroxyacetone phosphate <-> Glyceraldehyde 3-phosphate | cytosol | 5.3.1.1 | 518636.5.peg.1730 or 518636.5.peg.1813 | -
Glyceraldehyde-3-Phosphate Dehydrogenase | Glyceraldehyde 3-phosphate + Nicotinamide adenine dinucleotide + hydrogenphosphate <-> 3-Phospho-D-glyceroyl phosphate + proton + Nicotinamide adenine dinucleotide - reduced | cytosol | 1.2.1.12, 1.2.1.59 | 518636.5.peg.1728 | -
Phosphoglycerate Kinase | 3-Phospho-D-glycerate + ATP <-> 3-Phospho-D-glyceroyl phosphate + ADP | cytosol | 2.7.2.3 | 518636.5.peg.1729 | -
Fructose-Bisphosphatase | D-Fructose 1,6-bisphosphate + Water -> D-Fructose 6-phosphate + hydrogenphosphate | cytosol | 3.1.3.11 | 518636.5.peg.1345 or 518636.5.peg.2526 or 518636.5.peg.5638 | -
Pyrophosphate--fructose 6-phosphate 1-phosphotransferase, beta subunit (EC 2.7.1.90) | D-Fructose 6-phosphate + Diphosphate -> D-Fructose 1,6-bisphosphate + proton + hydrogenphosphate | cytosol | - | 518636.5.peg.3082 | -
Glucose-6-Phosphate Isomerase | D-Glucose 6-phosphate <-> D-Fructose 6-phosphate | cytosol | 5.3.1.9 | 518636.5.peg.2564 or 518636.5.peg.2565 or 518636.5.peg.564 | -
phosphoglucomutase | beta D-Glucose 1-phosphate <-> beta-D-glucose 6-phosphate | cytosol | - | 518636.5.peg.1254 | -
Phosphoglucomutase | D-Glucose 1-phosphate <-> D-Glucose 6-phosphate | cytosol | 5.4.2.2, 5.4.2.5, 5.4.2.8 | - | -
Salicin 6 phosphate glucohydrolase | Water + Salicin 6-phosphate -> 2-(Hydroxymethyl)phenol + beta-D-glucose 6-phosphate | cytosol | - | (518636.5.peg.1200 and 518636.5.peg.37) or 518636.5.peg.1746 or 518636.5.peg.2732 or 518636.5.peg.2868 or (518636.5.peg.3728 and 518636.5.peg.3729 and 518636.5.peg.3730) or (518636.5.peg.4558 and 518636.5.peg.4559) or (518636.5.peg.4701 and 518636.5.peg.4702) or 518636.5.peg.832 | -
Arbutin 6-phosphate glucohydrolase | Arbutin 6-phosphate + Water -> D-Glucose 6-phosphate + Hydroquinone | cytosol | 3.2.1.86 | (518636.5.peg.1200 and 518636.5.peg.37) or 518636.5.peg.1746 or 518636.5.peg.2732 or 518636.5.peg.2868 or (518636.5.peg.3728 and 518636.5.peg.3729 and 518636.5.peg.3730) or (518636.5.peg.4558 and 518636.5.peg.4559) or (518636.5.peg.4701 and 518636.5.peg.4702) or 518636.5.peg.832 | -
Arbutin 6-phosphate glucohydrolase | Arbutin 6-phosphate + Water -> beta-D-glucose 6-phosphate + Hydroquinone | cytosol | - | (518636.5.peg.1200 and 518636.5.peg.37) or 518636.5.peg.1746 or 518636.5.peg.2732 or 518636.5.peg.2868 or (518636.5.peg.3728 and 518636.5.peg.3729 and 518636.5.peg.3730) or (518636.5.peg.4558 and 518636.5.peg.4559) or (518636.5.peg.4701 and 518636.5.peg.4702) or 518636.5.peg.832 | -
alcohol dehydrogenase (ethanol) | ethanol + Nicotinamide adenine dinucleotide <-> acetaldehyde + proton + Nicotinamide adenine dinucleotide - reduced | cytosol | 1.1.1.1, 1.1.1.71 | 518636.5.peg.159 or 518636.5.peg.1830 or 518636.5.peg.2377 or 518636.5.peg.3161 or 518636.5.peg.3234 or 518636.5.peg.3317 or 518636.5.peg.74 | -
Aldehyde Dehydrogenase (Acetaldehyde, NAD) | acetaldehyde + Water + Nicotinamide adenine dinucleotide -> acetate + 2 proton + Nicotinamide adenine dinucleotide - reduced | cytosol | 1.2.1.3, 1.2.1.5 | 518636.5.peg.3917 or 518636.5.peg.4160 | -
6-phospho-beta-glucosidase | 6-Phospho-beta-D-glucosyl-(1,4)-D-glucose + Water -> D-Glucose 6-phosphate + D-glucose | cytosol | - | (518636.5.peg.1200 and 518636.5.peg.37) or 518636.5.peg.1746 or 518636.5.peg.2732 or 518636.5.peg.2868 or (518636.5.peg.3728 and 518636.5.peg.3729 and 518636.5.peg.3730) or (518636.5.peg.4558 and 518636.5.peg.4559) or (518636.5.peg.4701 and 518636.5.peg.4702) or 518636.5.peg.832 | -
aldose 1-epimerase (glucose), reversible | beta D-glucose <-> D-glucose | cytosol | - | 518636.5.peg.2178 or 518636.5.peg.3861 | -
Hexokinase (D-Glucose:ATP) | ATP + D-glucose -> ADP + D-Glucose 6-phosphate + proton | cytosol | 2.7.1.1, 2.7.1.2 | 518636.5.peg.1918 or 518636.5.peg.708 | -
Enolase | D-Glycerate 2-phosphate <-> Water + Phosphoenolpyruvate | cytosol | 4.2.1.11 | 518636.5.peg.2929 | -
Pyruvate Kinase | ADP + proton + Phosphoenolpyruvate -> ATP + pyruvate | cytosol | 2.7.1.40 | 518636.5.peg.1132 | -
L-Lactate Dehydrogenase | (S)-lactate + Nicotinamide adenine dinucleotide <-> proton + Nicotinamide adenine dinucleotide - reduced + pyruvate | cytosol | 1.1.1.27 | 518636.5.peg.1365 | -
pyruvate dehydrogenase (lipoamide) | proton + lipoamide + pyruvate -> S-Acetyldihydrolipoamide + carbon dioxide | cytosol | 1.2.4.1 | - | -
pyruvate dehydrogenase (dihydrolipoamide) reversible | S-Acetyldihydrolipoamide + Coenzyme A <-> Acetyl-CoA + dihydrolipoamide | cytosol | 2.3.1.12, 2.3.1.168 | - | -
pyruvate dehydrogenase (dihydrolipoamide dehydrogenase) | dihydrolipoamide + Nicotinamide adenine dinucleotide -> proton + lipoamide + Nicotinamide adenine dinucleotide - reduced | cytosol | - | 518636.5.peg.1493 or 518636.5.peg.195 or 518636.5.peg.2486 or 518636.5.peg.446 | -
Pyruvate,phosphate dikinase. | ATP + hydrogenphosphate + pyruvate -> AMP + proton + Phosphoenolpyruvate + Diphosphate | cytosol | 2.7.9.1 | 518636.5.peg.1234 | -
fructose-1-phosphate kinase | ATP + D-Fructose 1-phosphate -> ADP + D-Fructose 1,6-bisphosphate + proton | cytosol | 2.7.1.56 | 518636.5.peg.1329 | -
glucose-1-phosphate adenylyltransferase | ATP + D-Glucose 1-phosphate + proton -> ADP alpha-D-glucoside(2-) + Diphosphate | cytosol | 2.7.7.27 | 518636.5.peg.572 and 518636.5.peg.573 | -
ATPD-glucose 6-phosphotransferase | ATP + beta D-glucose -> ADP + beta-D-glucose 6-phosphate + proton | cytosol | - | 518636.5.peg.1918 or 518636.5.peg.708 | -
Phosphofructokinase | ATP + D-Tagatose 6-phosphate -> ADP + proton + D-Tagatose 1,6-biphosphate | cytosol | 2.7.1.11, 2.7.1.144, 2.7.1.56 | 518636.5.peg.1329 or 518636.5.peg.2338 or 518636.5.peg.3082 or 518636.5.peg.898 | -
Phosphoglycerate Mutase | D-Glycerate 2-phosphate <-> 3-Phospho-D-glycerate | cytosol | 5.4.2.1, 5.4.2.11, 5.4.2.12 | 518636.5.peg.1435 or 518636.5.peg.1731 or 518636.5.peg.342 | -

Subsystem: Glycolysis/gluconeogenesis